Xenobiotic tolerance in an organism or community that the file does not name
Subsystem of SRR9205996.asm1 (Gibbons-Lab/2021_microbiome_course_data), a genome-scale metabolic model of an organism or community that the file does not name. It holds 11 reactions and 4 genes.
The model file names no subsystems; reactions are grouped by the subsystem or pathway that their identifiers have in BiGG, VMH, KEGG or MetaCyc, so a group may be only a fragment of its pathway.

- H+ + 2 NADPH + 2 4 6 Trinitrotoluene → 4 Hydroxylamino 2 6 dinitrotoluene + H2O + 2 NADP+ in the cytosol. TNT nitroreductase 4 Hydroxylamino 2 6 dinitrotoluene, encoded by k141_21_110.
- 4 Hydroxylamino 2 6 dinitrotoluene + 2 4 6 trinitrotoluene Meisenheimer dihydride complex → N N bis 3 5 dinitrotolyl amine + H2O + Nitrite in the cytosol. 2 4 6 dinitrotoluene meisenheimer dihydrideTNT derived hydroxylamines condensation, spontaneous (no gene).
- N N bis 3 5 dinitrotolyl amine [cytosol] + H+ [periplasm] → N N bis 3 5 dinitrotolyl amine [extracellular space] + H+ [cytosol]. N N bis 3 5 dinitrotolyl  amine extrusion pump, encoded by k141_21_25 and k141_21_27 and k141_37_41.
- H+ + 2 NADH + 2 4 6 Trinitrotoluene → 4 Hydroxylamino 2 6 dinitrotoluene + H2O + 2 NAD+ in the cytosol. TNT nitroreductase 4 Hydroxylamino 2 6 dinitrotoluene, encoded by k141_21_110.
- H+ + 2 NADPH + 2 4 6 Trinitrotoluene → 2 Hydroxylamino 4 6 dinitrotoluene + H2O + 2 NADP+ in the cytosol. TNT nitroreductase 2 Hydroxylamino 4 6 dinitrotoluene, encoded by k141_21_110.
- 2 Hydroxylamino 4 6 dinitrotoluene + 2 4 6 trinitrotoluene Meisenheimer dihydride complex → N 2 methyl 3 5 dinitrophenyl 4 methyl 3 5 dinitroaniline + H2O + Nitrite in the cytosol. 2 4 6 dinitrotoluene meisenheimer dihydrideTNT derived hydroxylamines condensation, spontaneous (no gene).
- N 2 methyl 3 5 dinitrophenyl 4 methyl 3 5 dinitroaniline [cytosol] + H+ [periplasm] → N 2 methyl 3 5 dinitrophenyl 4 methyl 3 5 dinitroaniline [extracellular space] + H+ [cytosol]. N  2 methyl 3 5 dinitrophenyl  4 methyl 3 5 dinitroaniline extrusion pump, encoded by k141_21_25 and k141_21_27 and k141_37_41.
- H+ + 2 NADH + 2 4 6 Trinitrotoluene → 2 Hydroxylamino 4 6 dinitrotoluene + H2O + 2 NAD+ in the cytosol. TNT nitroreductase 2 Hydroxylamino 4 6 dinitrotoluene, encoded by k141_21_110.
- H+ + NADPH + 2 2 4 6 Trinitrotoluene → NADP+ + 2 2 4 6 Trinitrotoluene Meisenheimer monohydride complex in the cytosol. TNT nitroreductase Meisenheimer monohydride complex forming, encoded by k141_21_110.
- H+ + NADPH + 2 2 4 6 Trinitrotoluene Meisenheimer monohydride complex → NADP+ + 2 2 4 6 trinitrotoluene Meisenheimer dihydride complex in the cytosol. TNT nitroreductase Meisenheimer dihydride complex forming, encoded by k141_21_110.
- H+ [periplasm] + 2 4 6 Trinitrotoluene [cytosol] → H+ [cytosol] + 2 4 6 Trinitrotoluene [extracellular space]. 2 4 6 trinitrotoluene extrusion pump, encoded by k141_21_25 and k141_21_27 and k141_37_41.